One subsystem of blankName (saracardoso/Metabolic_Models), a genome-scale metabolic model of Homo sapiens: 33 reactions and 47 genes.

1. MAR01568, EC 1.2.1.4, 1.2.1.5
   acetaldehyde + H2O + NAD+ -> acetate + 2 H+ + NADH  (cytosol)
   Genes: ALDH3B1 or ALDH3A1 or ALDH3B2 or ALDH1A3
   Evidence: PMID 11790142, 2060039, 2549038, 4387261, 8155713, 8328987 Closed in the default model.

2. MAR04087, EC 1.1.1.38, 1.1.1.39
   malate + NAD+ -> CO2 + NADH + pyruvate  (mitochondria)
   Genes: ME2 or ME3
   Evidence: PMID 15989682, 16171388, 4407365, 4778267, 7757881, 8106447 Closed in the default model.

3. MAR04143, EC 6.4.1.1
   ATP + HCO3- + pyruvate -> ADP + H+ + OAA + Pi  (mitochondria)
   Genes: PC
   Evidence: PMID 12437512, 7918683 Closed in the default model.

4. MAR04103, EC 4.1.1.32
   GTP + OAA -> CO2 + GDP + PEP  (mitochondria)
   Genes: PCK2
   Evidence: PMID 11851336, 14505680, 728402, 8325643, 8645161

5. MAR04280, EC 1.1.1.27
   H+ + NADH + pyruvate <-> L-lactate + NAD+  (mitochondria)
   Genes: LDHB or LDHA or UEVLD or LDHC or LDHAL6A or LDHAL6B
   Evidence: PMID 12042361, 17045662, 7449128, 9927705, 18253497

6. MAR04089, EC 1.1.1.38, 1.1.1.40
   malate + NADP+ -> CO2 + NADPH + pyruvate  (cytosol)
   Genes: RWDD2A or ME1
   Evidence: PMID 15989682, 16171388, 1935931, 4407365, 4778267, 7757881, 8106447 Closed in the default model.

7. MAR08512, EC 1.1.2.4
   D-lactate + NAD+ <-> H+ + NADH + pyruvate  (cytosol)
   Genes: LDHD

8. MAR04091, EC 1.1.1.38, 1.1.1.40
   malate + NADP+ -> CO2 + NADPH + pyruvate  (mitochondria)
   Genes: ME2 or ME3
   Evidence: PMID 15989682, 16171388, 1935931, 4407365, 4778267, 7757881, 8106447 Closed in the default model.

9. MAR04093, EC 3.1.2.1
   acetyl-CoA + H2O -> acetate + CoA + H+  (cytosol)
   Genes: ACOT12
   Evidence: PMID 11322891, 12545200, 16951743, 34392, 6151837, 7696329 Closed in the default model.

10. MAR04095, EC 3.1.2.1
   acetyl-CoA + H2O -> acetate + CoA + H+  (mitochondria)
   Genes: ACOT12
   Evidence: PMID 11322891, 12545200, 16951743, 34392, 6151837, 7696329 Closed in the default model.

11. MAR04101, EC 4.1.1.32
   GTP + OAA -> CO2 + GDP + PEP  (cytosol)
   Genes: PCK1
   Evidence: PMID 11851336, 14505680, 728402, 8325643, 8645161 Closed in the default model.

12. MAR04193, EC 2.7.1.40
   CDP + H+ + PEP -> CTP + pyruvate  (cytosol)
   Genes: PKM or PKLR
   Evidence: PMID 1009117, 7154942

13. MAR08498
   acetone + H+ + NADPH + O2 -> H2O + hydroxyacetone + NADP+  (cytosol)
   Genes: CYP2E1 Closed in the default model.

14. MAR08499
   H+ + hydroxyacetone + NADPH + O2 -> 2 H2O + methylglyoxal + NADP+  (cytosol)
   Genes: CYP2E1 Closed in the default model.

15. MAR03853, EC 4.4.1.5
   GSH + methylglyoxal -> (R)-S-lactoylglutathione  (cytosol)
   Genes: GLO1 or GLOD4

16. MAR03857, EC 3.1.2.6
   (R)-S-lactoylglutathione + H2O -> D-lactate + GSH + H+  (cytosol)
   Genes: HAGH or HAGHL

17. MAR03859, EC 1.1.2.4
   D-lactate [cytosol] + 2 ferricytochrome C [mitochondria] -> 2 ferrocytochrome C [mitochondria] + 2 H+ [cytosol] + pyruvate [cytosol]
   Genes: LDHD or CYB5D1 Closed in the default model.

18. MAR08502, EC 1.1.1.1
   (R)-S-lactoylglutathione + H+ + NADH -> D-lactaldehyde + GSH + NAD+  (cytosol)
   Genes: ADHFE1 or ADH6 or ADH1A or ADH7 or ADH1B or ADH5 or ADH4 or ADH1C Closed in the default model.

19. MAR08504, EC 1.2.1.3
   D-lactaldehyde + H2O + NAD+ -> D-lactate + 2 H+ + NADH  (cytosol)
   Genes: ALDH3A2 or ALDH2 or ALDH1B1 or ALDH9A1 or ALDH7A1 Closed in the default model.

20. MAR08509, EC 1.1.1.21, 1.1.1.2
   D-lactaldehyde + H+ + NADPH -> NADP+ + propane-1,2-diol  (cytosol)
   Genes: AKR7A2 or AKR1B1 or AKR1A1

21. MAR08507
   NAD+ + propane-1,2-diol -> D-lactaldehyde + H+ + NADH  (cytosol)
   Genes: ADHFE1 or ADH6 or PTGR3 or ADH1A or ADH7 or ADH1B or ADH5 or ADH4 or ADH1C Closed in the default model.

22. MAR08508
   NAD+ + propane-1,2-diol -> H+ + lactaldehyde + NADH  (cytosol)
   Genes: ADHFE1 or ADH6 or PTGR3 or ADH1A or ADH7 or ADH1B or ADH5 or ADH4 or ADH1C Closed in the default model.

23. MAR03855, EC 1.1.1.21
   H+ + lactaldehyde + NADPH -> NADP+ + propane-1,2-diol  (cytosol)
   Genes: AKR1B1 or AKR1B10 Closed in the default model.

24. MAR08503, EC 1.2.1.4, 1.2.1.5
   H2O + lactaldehyde + NAD+ -> 2 H+ + L-lactate + NADH  (cytosol)
   Genes: ALDH3B1 or ALDH3A2 or ALDH3A1 or ALDH3B2 or ALDH9A1 or ALDH7A1 or ALDH1A3 Closed in the default model.

25. MAR08514, EC 1.1.2.4
   2 ferricytochrome C [mitochondria] + L-lactate [cytosol] -> 2 ferrocytochrome C [mitochondria] + 2 H+ [cytosol] + pyruvate [cytosol]
   Genes: LDHD or CYB5D1 Closed in the default model.

26. MAR03854, EC 1.1.1.21
   H+ + methylglyoxal + NADH -> lactaldehyde + NAD+  (cytosol)
   Genes: AKR1B1 or AKR1B10 Closed in the default model.

27. MAR08497, EC 1.1.1.21, 1.1.1.2
   H+ + methylglyoxal + NADPH -> hydroxyacetone + NADP+  (cytosol)
   Genes: AKR7A2 or AKR1B1 or AKR1A1

28. MAR08500, EC 1.1.1.21, 1.1.1.2
   H+ + hydroxyacetone + NADPH -> NADP+ + propane-1,2-diol  (cytosol)
   Genes: AKR7A2 or AKR1B1 or AKR1A1

29. MAR08501, EC 1.1.1.79, 1.1.1.81
   H+ + methylglyoxal + NADPH -> D-lactaldehyde + NADP+  (cytosol)
   Genes: GRHPR

30. MAR08506, EC 1.2.1.3
   H2O + lactaldehyde + NAD+ -> 2 H+ + L-lactate + NADH  (mitochondria)
   Genes: ALDH3A2 or ALDH2 or ALDH1B1 or ALDH9A1 or ALDH7A1 Closed in the default model.

31. MAR08511, EC 3.1.2.6
   (R)-S-lactoylglutathione + H2O -> D-lactate + GSH + H+  (mitochondria)
   Genes: HAGH or HAGHL

32. MAR08516
   DHAP -> methylglyoxal + Pi  (cytosol)
   Genes: AUH Closed in the default model.

33. MAR08517, EC 4.2.3.3
   GAP -> methylglyoxal + Pi  (cytosol) Closed in the default model.

Genes: ALDH3B1, ALDH3A1, ALDH3B2, ALDH1A3, GLO1, GLOD4, AKR1B1, AKR1B10, HAGH, HAGHL, LDHD, CYB5D1, ME2, ME3, RWDD2A, ME1, ACOT12, PCK1, PCK2, PC, PKM, PKLR, AKR7A2, AKR1A1, CYP2E1, GRHPR, ADHFE1, ADH6, ADH1A, ADH7, ADH1B, ADH5, ADH4, ADH1C, ALDH3A2, ALDH9A1, ALDH7A1, ALDH2, ALDH1B1, PTGR3, AUH, LDHB, LDHA, UEVLD, LDHC, LDHAL6A, LDHAL6B

Subsystem: Pyruvate metabolism